Path2Models BMID000000140698: Tetracycline biosynthesis
Organism: Blochmannia pennsylvanicus (strain BPEN)
1 reaction and 4 genes.
The model assigns no subsystems; reactions are grouped by the KEGG pathway of their KEGG reaction, so a group may be only a fragment of its pathway. Arrows are two-way because the pipeline did not curate directions.

1. Acetyl-CoA:carbon-dioxide ligase (ADP-forming), EC 6.4.1.2
   H(+) + malonyl-CoA(5-) + ADP + phosphate <=> acetyl-CoA(4-) + ATP + bicarbonate  (intracellular)
   Genes: BPEN_295 or BPEN_299 or BPEN_300 or BPEN_511

Genes: BPEN_295, BPEN_299, BPEN_300, BPEN_511